Transport in Clostridioides difficile 630
Subsystem of Clostridium_difficile_630_SEED_model (csbl/Jenior_CdifficileGENRE_2021), a genome-scale metabolic model of Clostridioides difficile 630. It holds 106 reactions and 150 genes.
The model file names no subsystems; reactions are grouped by the subsystem or pathway that their identifiers have in BiGG, VMH, KEGG or MetaCyc, so a group may be only a fragment of its pathway.

reaction | equation | compartment | EC | gene rule | PMID
rxn05614_c0: L-methionine R-oxide transport via ABC system | H2O [cytosol_0] + ATP [cytosol_0] + L-methionine R-oxide [extracellular_0] -> ADP [cytosol_0] + Phosphate [cytosol_0] + H+ [cytosol_0] + L-methionine R-oxide [cytosol_0] | several | - | unknown gene and fig|272563.8.peg.1562 and (fig|272563.8.peg.1730 or fig|272563.8.peg.1563) | -
rxn10344_c0: Lead (Pb+2) ABC transporter | H2O [cytosol_0] + ATP [cytosol_0] + Pb [cytosol_0] -> ADP [cytosol_0] + Phosphate [cytosol_0] + H+ [cytosol_0] + Pb [extracellular_0] | several | - | fig|272563.8.peg.2961 or fig|272563.8.peg.620 or fig|272563.8.peg.1714 | -
rxn05542_c0: oligopeptide transporting ATPase | H2O [cytosol_0] + ATP [cytosol_0] + L-alanylglycine [extracellular_0] -> ADP [cytosol_0] + Phosphate [cytosol_0] + H+ [cytosol_0] + L-alanylglycine [cytosol_0] | several | 3.6.3.23, 3.A.1.5.- | (fig|272563.8.peg.2794 or fig|272563.8.peg.896 or fig|272563.8.peg.895) or fig|272563.8.peg.2798 or (fig|272563.8.peg.894 or fig|272563.8.peg.2795) or (fig|272563.8.peg.2796 or fig|272563.8.peg.893) | -
rxn05545_c0: Dipeptide transport via ABC system (ala-thr) | H2O [cytosol_0] + ATP [cytosol_0] + ala-L-Thr-L [extracellular_0] -> ADP [cytosol_0] + Phosphate [cytosol_0] + H+ [cytosol_0] + ala-L-Thr-L [cytosol_0] | several | 3.A.1.5.- | (fig|272563.8.peg.896 or fig|272563.8.peg.2794 or fig|272563.8.peg.895) or fig|272563.8.peg.2798 or (fig|272563.8.peg.894 or fig|272563.8.peg.2795) or (fig|272563.8.peg.2796 or fig|272563.8.peg.893) | -
rxn05541_c0: Dipeptide transport via ABC system (ala-glu) | H2O [cytosol_0] + ATP [cytosol_0] + ala-L-glu-L [extracellular_0] -> ADP [cytosol_0] + Phosphate [cytosol_0] + H+ [cytosol_0] + ala-L-glu-L [cytosol_0] | several | 3.A.1.5.- | (fig|272563.8.peg.896 or fig|272563.8.peg.2794 or fig|272563.8.peg.895) or fig|272563.8.peg.2798 or (fig|272563.8.peg.894 or fig|272563.8.peg.2795) or (fig|272563.8.peg.893 or fig|272563.8.peg.2796) | -
rxn05647_c0: salicin transport via PEP:Pyr PTS | Phosphoenolpyruvate [cytosol_0] + Salicin [extracellular_0] <-> Pyruvate [cytosol_0] + Salicin-6P [cytosol_0] | several | - | (fig|272563.8.peg.854 or fig|272563.8.peg.3241 or fig|272563.8.peg.3260 or fig|272563.8.peg.3282 or fig|272563.8.peg.408 or fig|272563.8.peg.3270) and unknown gene and (fig|272563.8.peg.854 or fig|272563.8.peg.3241 or fig|272563.8.peg.3260 or fig|272563.8.peg.3282 or fig|272563.8.peg.3270 or fig|272563.8.peg.408) and (fig|272563.8.peg.854 or fig|272563.8.peg.3260 or fig|272563.8.peg.3241 or fig|272563.8.peg.3282 or fig|272563.8.peg.3270 or fig|272563.8.peg.408) and fig|272563.8.peg.2882 | -
rxn05569_c0: D-glucosamine transport via PEP:Pyr PTS | Phosphoenolpyruvate [cytosol_0] + GLUM [extracellular_0] <-> Pyruvate [cytosol_0] + D-Glucosamine phosphate [cytosol_0] | several | - | fig|272563.8.peg.2882 and unknown gene | -
rxn05560_c0: D-fructose transport via PEP:Pyr PTS | Phosphoenolpyruvate [cytosol_0] + D-Fructose [extracellular_0] <-> Pyruvate [cytosol_0] + D-fructose-1-phosphate [cytosol_0] | several | - | (fig|272563.8.peg.2383 or fig|272563.8.peg.3279 or fig|272563.8.peg.224) and fig|272563.8.peg.2882 and (fig|272563.8.peg.226 or fig|272563.8.peg.3279 or fig|272563.8.peg.2383) and unknown gene and (fig|272563.8.peg.3279 or fig|272563.8.peg.2383 or fig|272563.8.peg.225) | -
rxn05617_c0: mannitol transport via PEP:Pyr PTS | Phosphoenolpyruvate [cytosol_0] + D-Mannitol [extracellular_0] <-> Pyruvate [cytosol_0] + D-mannitol-1-phosphate [cytosol_0] | several | - | unknown gene and fig|272563.8.peg.2882 and (fig|272563.8.peg.2451 or fig|272563.8.peg.2450) and fig|272563.8.peg.2451 and (fig|272563.8.peg.2449 or fig|272563.8.peg.3804) | -
rxn05607_c0: maltose transport via PEP:Pyr PTS | Phosphoenolpyruvate [cytosol_0] + Maltose [extracellular_0] <-> Pyruvate [cytosol_0] + maltose-6-phosphate [cytosol_0] | several | - | unknown gene and fig|272563.8.peg.2882 and (fig|272563.8.peg.3174 or fig|272563.8.peg.2632 or fig|272563.8.peg.1403) and (fig|272563.8.peg.3174 or fig|272563.8.peg.2632 or fig|272563.8.peg.1403) | -
rxn05655_c0: sucrose transport via PEP:Pyr PTS | Phosphoenolpyruvate [cytosol_0] + Sucrose [extracellular_0] <-> Pyruvate [cytosol_0] + 6-Phosphosucrose [cytosol_0] | several | - | fig|272563.8.peg.493 and fig|272563.8.peg.2882 and fig|272563.8.peg.493 and unknown gene | -
rxn05567_c0: Galactitol transport via PEP:Pyr PTS | Phosphoenolpyruvate [cytosol_0] + Dulcose [extracellular_0] <-> Pyruvate [cytosol_0] + Galactitol 1-phosphate [cytosol_0] | several | - | unknown gene and fig|272563.8.peg.2882 and (fig|272563.8.peg.2442 or fig|272563.8.peg.52 or fig|272563.8.peg.2394) and (fig|272563.8.peg.51 or fig|272563.8.peg.1137 or fig|272563.8.peg.2443 or fig|272563.8.peg.2395) and (fig|272563.8.peg.2396 or fig|272563.8.peg.2444 or fig|272563.8.peg.50) | -
rxn05485_c0: N-Acetyl-D-glucosamine transport via PEP:Pyr PTS | Phosphoenolpyruvate [cytosol_0] + N-Acetyl-D-glucosamine [extracellular_0] <-> Pyruvate [cytosol_0] + N-Acetyl-D-glucosamine 6-phosphate [cytosol_0] | several | - | fig|272563.8.peg.3245 and unknown gene and fig|272563.8.peg.2882 and fig|272563.8.peg.3245 | -
rxn05501_c0: arbutin transport via PEP:Pyr PTS | Phosphoenolpyruvate [cytosol_0] + Ursin [extracellular_0] <-> Pyruvate [cytosol_0] + Arbutin-6P [cytosol_0] | several | - | fig|272563.8.peg.2882 and (fig|272563.8.peg.408 or fig|272563.8.peg.3270 or fig|272563.8.peg.3282 or fig|272563.8.peg.3260 or fig|272563.8.peg.3241 or fig|272563.8.peg.854) and (fig|272563.8.peg.3241 or fig|272563.8.peg.3260 or fig|272563.8.peg.854 or fig|272563.8.peg.408 or fig|272563.8.peg.3270 or fig|272563.8.peg.3282) and (fig|272563.8.peg.3270 or fig|272563.8.peg.408 or fig|272563.8.peg.3282 or fig|272563.8.peg.854 or fig|272563.8.peg.3260 or fig|272563.8.peg.3241) and unknown gene | -
rxn10184_c0: D-sorbitol transport via PEP:Pyr PTS | Phosphoenolpyruvate [cytosol_0] + Sorbitol [extracellular_0] <-> Pyruvate [cytosol_0] + Sorbitol 6-phosphate [cytosol_0] | several | - | unknown gene and (fig|272563.8.peg.801 or fig|272563.8.peg.2536) and (fig|272563.8.peg.2532 or fig|272563.8.peg.804) and unknown gene and fig|272563.8.peg.2882 | -
rxn05610_c0: D-mannose transport via PEP:Pyr PTS | Phosphoenolpyruvate [cytosol_0] + D-Mannose [extracellular_0] <-> Pyruvate [cytosol_0] + D-mannose-6-phosphate [cytosol_0] | several | - | (fig|272563.8.peg.1132 or fig|272563.8.peg.309 or fig|272563.8.peg.3429 or fig|272563.8.peg.518) or ((fig|272563.8.peg.304 or fig|272563.8.peg.1128 or fig|272563.8.peg.3431 or fig|272563.8.peg.515) and (fig|272563.8.peg.517 or fig|272563.8.peg.1131 or fig|272563.8.peg.3430 or fig|272563.8.peg.308) and unknown gene and fig|272563.8.peg.2882 and (fig|272563.8.peg.305 or fig|272563.8.peg.307 or fig|272563.8.peg.516 or fig|272563.8.peg.1130 or fig|272563.8.peg.3432)) | -
rxn05226_c0: D glucose transport via PEP Pyr PTS | D-Glucose [extracellular_0] + Phosphoenolpyruvate [cytosol_0] <-> Pyruvate [cytosol_0] + D-glucose-6-phosphate [cytosol_0] | several | - | ((fig|272563.8.peg.2790 or fig|272563.8.peg.2791) and (fig|272563.8.peg.2791 or fig|272563.8.peg.3202 or fig|272563.8.peg.2634 or fig|272563.8.peg.3247 or fig|272563.8.peg.3171 or fig|272563.8.peg.2790) and (fig|272563.8.peg.2791 or fig|272563.8.peg.2790)) or ((fig|272563.8.peg.2790 or fig|272563.8.peg.2791) and (fig|272563.8.peg.3247 or fig|272563.8.peg.3171 or fig|272563.8.peg.2790 or fig|272563.8.peg.2791 or fig|272563.8.peg.2634 or fig|272563.8.peg.3202) and fig|272563.8.peg.2882 and (fig|272563.8.peg.2790 or fig|272563.8.peg.2791) and unknown gene) or ((fig|272563.8.peg.1403 or fig|272563.8.peg.2632 or fig|272563.8.peg.3174) and (fig|272563.8.peg.1403 or fig|272563.8.peg.3174 or fig|272563.8.peg.2632)) | -
rxn02005_c0: trehalose transport via PEP:Pyr PTS | Phosphoenolpyruvate [cytosol_0] + TRHL [extracellular_0] <-> Pyruvate [cytosol_0] + Trehalose 6-phosphate [cytosol_0] | several | - | unknown gene and fig|272563.8.peg.3272 and fig|272563.8.peg.2882 and fig|272563.8.peg.3272 | -
rxn05518_c0: cellobiose transport via PEP:Pyr PTS | Phosphoenolpyruvate [cytosol_0] + CELB [extracellular_0] <-> Pyruvate [cytosol_0] + cellobiose 6-phoshate [cytosol_0] | several | - | ((fig|272563.8.peg.3009 or fig|272563.8.peg.902 or fig|272563.8.peg.3822 or fig|272563.8.peg.3224 or fig|272563.8.peg.151) and (fig|272563.8.peg.3192 or fig|272563.8.peg.3825 or fig|272563.8.peg.3225 or fig|272563.8.peg.3012 or fig|272563.8.peg.901 or fig|272563.8.peg.3820 or fig|272563.8.peg.153)) or (fig|272563.8.peg.1679 or fig|272563.8.peg.3823 or fig|272563.8.peg.3226 or fig|272563.8.peg.3013 or fig|272563.8.peg.152) | -
rxn05516_c0: Cadmium translocating P type ATPase | H2O [cytosol_0] + ATP [cytosol_0] + Cd2+ [cytosol_0] -> ADP [cytosol_0] + Phosphate [cytosol_0] + H+ [cytosol_0] + Cd2+ [extracellular_0] | several | 3.6.3.3, 3.6.3.46, 3.A.3.-.- | fig|272563.8.peg.1714 or fig|272563.8.peg.620 or fig|272563.8.peg.2961 | -
rxn05158_c0: ATP phosphohydrolase glycerol 3 phosphate importing | H2O [cytosol_0] + ATP [cytosol_0] + Glycerol-3-phosphate [extracellular_0] -> ADP [cytosol_0] + Phosphate [cytosol_0] + H+ [cytosol_0] + Glycerol-3-phosphate [cytosol_0] | several | 3.6.3.20, 7.6.2.j | fig|272563.8.peg.3578 | -
rxn05319_c0: H2Ot5 | H2O [cytosol_0] -> H2O [extracellular_0] | several | - | unknown gene | -
rxn05298_c0: Na plus glutamate symport | L-Glutamate [extracellular_0] + Na+ [extracellular_0] <-> L-Glutamate [cytosol_0] + Na+ [cytosol_0] | several | - | fig|272563.8.peg.2286 or (fig|272563.8.peg.2818 or fig|272563.8.peg.1830) | -
rxn05539_c0: oligopeptide transporting ATPase | H2O [cytosol_0] + ATP [cytosol_0] + Cys-Gly [extracellular_0] -> ADP [cytosol_0] + Phosphate [cytosol_0] + H+ [cytosol_0] + Cys-Gly [cytosol_0] | several | 3.6.3.23, 3.A.1.5.- | (fig|272563.8.peg.895 or fig|272563.8.peg.896 or fig|272563.8.peg.2794) or fig|272563.8.peg.2798 or (fig|272563.8.peg.2795 or fig|272563.8.peg.894) or (fig|272563.8.peg.893 or fig|272563.8.peg.2796) | -
rxn12405_c0: transport of (r)-3-hydroxybutanoate [extraorganism-cytosol](passive) | (R)-3-Hydroxybutanoate [extracellular_0] <-> (R)-3-Hydroxybutanoate [cytosol_0] | several | - | fig|272563.8.peg.838 or fig|272563.8.peg.2804 | -
rxn10131_c0: arginine/ornithine antiporter | L-Arginine [extracellular_0] + Ornithine [cytosol_0] <-> L-Arginine [cytosol_0] + Ornithine [extracellular_0] | several | - | fig|272563.8.peg.3244 or fig|272563.8.peg.1786 | -
rxn05585_c0: hexanesulfonate transport via ABC system | H2O [cytosol_0] + ATP [cytosol_0] + hexanesulfonate [extracellular_0] -> ADP [cytosol_0] + Phosphate [cytosol_0] + H+ [cytosol_0] + hexanesulfonate [cytosol_0] | several | - | (fig|272563.8.peg.1052 or fig|272563.8.peg.1555 or fig|272563.8.peg.3134) and (fig|272563.8.peg.3135 or fig|272563.8.peg.1554) and (fig|272563.8.peg.1556 or fig|272563.8.peg.2482) | -
rxn05555_c0: iron (II) transport via ABC system | H2O [cytosol_0] + ATP [cytosol_0] + Fe2+ [extracellular_0] -> ADP [cytosol_0] + Phosphate [cytosol_0] + H+ [cytosol_0] + Fe2+ [cytosol_0] | several | - | fig|272563.8.peg.1593 or fig|272563.8.peg.1551 or fig|272563.8.peg.3427 | -
rxn05535_c0: oligopeptide transporting ATPase | H2O [cytosol_0] + ATP [cytosol_0] + Gly-Met [extracellular_0] -> ADP [cytosol_0] + Phosphate [cytosol_0] + H+ [cytosol_0] + Gly-Met [cytosol_0] | several | 3.6.3.23, 3.A.1.5.- | (fig|272563.8.peg.895 or fig|272563.8.peg.896 or fig|272563.8.peg.2794) or fig|272563.8.peg.2798 or (fig|272563.8.peg.2795 or fig|272563.8.peg.894) or (fig|272563.8.peg.893 or fig|272563.8.peg.2796) | -
rxn05145_c0: phosphate transporting ATPase | H2O [cytosol_0] + ATP [cytosol_0] + Phosphate [extracellular_0] <-> ADP [cytosol_0] + 2 Phosphate [cytosol_0] + H+ [cytosol_0] | several | 3.6.3.27, 3.A.1.7.-, 7.3.2.1 | fig|272563.8.peg.3414 and fig|272563.8.peg.3421 and fig|272563.8.peg.3415 and fig|272563.8.peg.3416 | -
rxn05219_c0: nonpolar amino acid transporting ATPase | H2O [cytosol_0] + ATP [cytosol_0] + L-Methionine [extracellular_0] -> ADP [cytosol_0] + Phosphate [cytosol_0] + L-Methionine [cytosol_0] + H+ [cytosol_0] | several | 3.6.3.22 | fig|272563.8.peg.1562 and (fig|272563.8.peg.1730 or fig|272563.8.peg.1563) and unknown gene | -
rxn05533_c0: oligopeptide transporting ATPase | H2O [cytosol_0] + ATP [cytosol_0] + ala-L-asp-L [extracellular_0] -> ADP [cytosol_0] + Phosphate [cytosol_0] + H+ [cytosol_0] + ala-L-asp-L [cytosol_0] | several | 3.6.3.23, 3.A.1.5.- | (fig|272563.8.peg.2794 or fig|272563.8.peg.896 or fig|272563.8.peg.895) or fig|272563.8.peg.2798 or (fig|272563.8.peg.894 or fig|272563.8.peg.2795) or (fig|272563.8.peg.893 or fig|272563.8.peg.2796) | -
rxn05552_c0: ethanesulfonate transport via ABC system | H2O [cytosol_0] + ATP [cytosol_0] + ethanesulfonate [extracellular_0] -> ADP [cytosol_0] + Phosphate [cytosol_0] + H+ [cytosol_0] + ethanesulfonate [cytosol_0] | several | - | (fig|272563.8.peg.1555 or fig|272563.8.peg.1052 or fig|272563.8.peg.3134) and (fig|272563.8.peg.1556 or fig|272563.8.peg.2482) and (fig|272563.8.peg.1554 or fig|272563.8.peg.3135) | -
rxn05172_c0: ATP phosphohydrolase taurine importing | H2O [cytosol_0] + ATP [cytosol_0] + Taurine [extracellular_0] -> ADP [cytosol_0] + Phosphate [cytosol_0] + H+ [cytosol_0] + Taurine [cytosol_0] | several | 3.6.3.36, 3.A.1.17.- | (fig|272563.8.peg.3134 or fig|272563.8.peg.1555 or fig|272563.8.peg.1052) and (fig|272563.8.peg.1554 or fig|272563.8.peg.3135) and (fig|272563.8.peg.2482 or fig|272563.8.peg.1556) | -
rxn05681_c0: 2-dehydro-3-deoxy-D-gluconate transport via proton symport, reversible | H+ [extracellular_0] + 2-keto-3-deoxygluconate [extracellular_0] <-> H+ [cytosol_0] + 2-keto-3-deoxygluconate [cytosol_0] | several | - | fig|272563.8.peg.2999 or fig|272563.8.peg.3148 | -
rxn12850_c0: Gly-Phe ABC transporters | H2O [cytosol_0] + ATP [cytosol_0] + Gly-Phe [extracellular_0] -> ADP [cytosol_0] + Phosphate [cytosol_0] + H+ [cytosol_0] + Gly-Phe [cytosol_0] | several | 3.A.1.5.- | (fig|272563.8.peg.895 or fig|272563.8.peg.896 or fig|272563.8.peg.2794) or fig|272563.8.peg.2798 or (fig|272563.8.peg.894 or fig|272563.8.peg.2795) or (fig|272563.8.peg.893 or fig|272563.8.peg.2796) | -
rxn05671_c0: D-xylose transport in via proton symport | H+ [extracellular_0] + Xylose [extracellular_0] <-> H+ [cytosol_0] + Xylose [cytosol_0] | several | - | fig|272563.8.peg.43 | -
rxn05188_c0: ferrichrome transport via ABC system | H2O [cytosol_0] + ATP [cytosol_0] + Ferrichrome [extracellular_0] -> ADP [cytosol_0] + Phosphate [cytosol_0] + H+ [cytosol_0] + Ferrichrome [cytosol_0] | several | - | fig|272563.8.peg.1727 and (fig|272563.8.peg.1724 or fig|272563.8.peg.1725) and fig|272563.8.peg.1726 | -
rxn05183_c0: D methionine transport via ABC system | H2O [cytosol_0] + ATP [cytosol_0] + D-Methionine [extracellular_0] -> ADP [cytosol_0] + Phosphate [cytosol_0] + H+ [cytosol_0] + D-Methionine [cytosol_0] | several | 7.4.2.j | unknown gene and fig|272563.8.peg.1562 and (fig|272563.8.peg.1730 or fig|272563.8.peg.1563) | -
rxn10114_c0: formate dehydrogenase (quinone-8: 2 protons) | Formate [cytosol_0] + 3 H+ [cytosol_0] + Ubiquinone-8 [cytosol_0] -> CO2 [cytosol_0] + 2 H+ [extracellular_0] + Ubiquinol-8 [cytosol_0] | several | 1.2.2.1 | unknown genes and fig|272563.8.peg.3472 | -
rxn05496_c0: L-alanine transport in via proton symport | L-Alanine [extracellular_0] + H+ [extracellular_0] <-> L-Alanine [cytosol_0] + H+ [cytosol_0] | several | - | fig|272563.8.peg.1774 | -
rxn12848_c0: Gly-Cys ABC transporters | H2O [cytosol_0] + ATP [cytosol_0] + Gly-Cys [extracellular_0] -> ADP [cytosol_0] + Phosphate [cytosol_0] + H+ [cytosol_0] + Gly-Cys [cytosol_0] | several | 3.A.1.5.- | (fig|272563.8.peg.895 or fig|272563.8.peg.896 or fig|272563.8.peg.2794) or fig|272563.8.peg.2798 or (fig|272563.8.peg.894 or fig|272563.8.peg.2795) or (fig|272563.8.peg.2796 or fig|272563.8.peg.893) | -
rxn05202_c0: Xanthine ion-coupled transport | H+ [extracellular_0] + XAN [extracellular_0] <-> H+ [cytosol_0] + XAN [cytosol_0] | several | 2.A.40.-.- | fig|272563.8.peg.2198 or fig|272563.8.peg.2197 or fig|272563.8.peg.2182 | -
rxn05547_c0: oligopeptide transporting ATPase | H2O [cytosol_0] + ATP [cytosol_0] + Gly-Gln [extracellular_0] -> ADP [cytosol_0] + Phosphate [cytosol_0] + H+ [cytosol_0] + Gly-Gln [cytosol_0] | several | 3.6.3.23, 3.A.1.5.- | (fig|272563.8.peg.2794 or fig|272563.8.peg.896 or fig|272563.8.peg.895) or fig|272563.8.peg.2798 or (fig|272563.8.peg.894 or fig|272563.8.peg.2795) or (fig|272563.8.peg.893 or fig|272563.8.peg.2796) | -
rxn05682_c0: allantoin transport in via proton symport | H+ [extracellular_0] + Allantoin [extracellular_0] <-> H+ [cytosol_0] + Allantoin [cytosol_0] | several | - | fig|272563.8.peg.1796 | -
rxn05645_c0: riboflavin transport in via proton symport | H+ [extracellular_0] + Riboflavin [extracellular_0] <-> H+ [cytosol_0] + Riboflavin [cytosol_0] | several | - | fig|272563.8.peg.164 | -
rxn05608_c0: ATP phosphohydrolase disaccharide importing | H2O [cytosol_0] + ATP [cytosol_0] + Amylotriose [extracellular_0] -> ADP [cytosol_0] + Phosphate [cytosol_0] + H+ [cytosol_0] + Amylotriose [cytosol_0] | several | 3.6.3.18 | unknown genes and fig|272563.8.peg.3580 and unknown gene | -
rxn05494_c0: D alanine transport via proton symport | H+ [extracellular_0] + D-Alanine [extracellular_0] <-> H+ [cytosol_0] + D-Alanine [cytosol_0] | several | 2.A.3.1.- | fig|272563.8.peg.1774 | -
rxn05527_c0: cytosine transport in via proton symport | H+ [extracellular_0] + Cytosine [extracellular_0] <-> H+ [cytosol_0] + Cytosine [cytosol_0] | several | - | (unknown gene and fig|272563.8.peg.2865) or fig|272563.8.peg.1796 | -
rxn10168_c0: K plus importing ATPase | H2O [cytosol_0] + ATP [cytosol_0] + K+ [extracellular_0] -> ADP [cytosol_0] + Phosphate [cytosol_0] + H+ [cytosol_0] + K+ [cytosol_0] | several | 3.6.3.10, 3.6.3.12, 7.2.2.d | fig|272563.8.peg.1668 or fig|272563.8.peg.1667 or fig|272563.8.peg.1669 | -
rxn09657_c0: Thiamine transporter | H+ [extracellular_0] + Thiamin [extracellular_0] <-> H+ [cytosol_0] + Thiamin [cytosol_0] | several | - | fig|272563.8.peg.1796 | -
rxn05549_c0: monosaccharide transporting ATPase | H2O [cytosol_0] + ATP [cytosol_0] + Thyminose [extracellular_0] -> ADP [cytosol_0] + Phosphate [cytosol_0] + H+ [cytosol_0] + Thyminose [cytosol_0] | several | 3.6.3.17 | fig|272563.8.peg.321 and unknown gene and fig|272563.8.peg.323 and fig|272563.8.peg.322 | -
rxn05170_c0: Maltose-ABC transport | H2O [cytosol_0] + ATP [cytosol_0] + Maltose [extracellular_0] -> ADP [cytosol_0] + Phosphate [cytosol_0] + H+ [cytosol_0] + Maltose [cytosol_0] | several | 3.6.3.18, 3.6.3.19, 3.A.1.1.- | fig|272563.8.peg.3580 | -
rxn05594_c0: Isethionate transport via ABC system | H2O [cytosol_0] + ATP [cytosol_0] + Isethionate [extracellular_0] -> ADP [cytosol_0] + Phosphate [cytosol_0] + H+ [cytosol_0] + Isethionate [cytosol_0] | several | - | (fig|272563.8.peg.2482 or fig|272563.8.peg.1556) and (fig|272563.8.peg.1554 or fig|272563.8.peg.3135) and (fig|272563.8.peg.1555 or fig|272563.8.peg.1052 or fig|272563.8.peg.3134) | -
rxn05512_c0: butanesulfonate transport via ABC system | H2O [cytosol_0] + ATP [cytosol_0] + butanesulfonate [extracellular_0] -> ADP [cytosol_0] + Phosphate [cytosol_0] + H+ [cytosol_0] + butanesulfonate [cytosol_0] | several | - | (fig|272563.8.peg.3134 or fig|272563.8.peg.1052 or fig|272563.8.peg.1555) and (fig|272563.8.peg.1556 or fig|272563.8.peg.2482) and (fig|272563.8.peg.3135 or fig|272563.8.peg.1554) | -
rxn05663_c0: L-tryptophan transport in via proton symport | L-Tryptophan [extracellular_0] + H+ [extracellular_0] <-> L-Tryptophan [cytosol_0] + H+ [cytosol_0] | several | 2.A.3.1.- | fig|272563.8.peg.2085 | -
rxn12851_c0: Gly-Try ABC transporters | H2O [cytosol_0] + ATP [cytosol_0] + Gly-Tyr [extracellular_0] -> ADP [cytosol_0] + Phosphate [cytosol_0] + H+ [cytosol_0] + Gly-Tyr [cytosol_0] | several | 3.A.1.5.- | (fig|272563.8.peg.2794 or fig|272563.8.peg.896 or fig|272563.8.peg.895) or fig|272563.8.peg.2798 or (fig|272563.8.peg.2795 or fig|272563.8.peg.894) or (fig|272563.8.peg.2796 or fig|272563.8.peg.893) | -
rxn05195_c0: ATP phosphohydrolase ferric ion transporting | H2O [cytosol_0] + ATP [cytosol_0] + fe3 [extracellular_0] -> ADP [cytosol_0] + Phosphate [cytosol_0] + H+ [cytosol_0] + fe3 [cytosol_0] | several | 3.6.3.30, 7.2.2.e | unknown gene | -
rxn05209_c0: Proton sodium antiport | H+ [cytosol_0] + Na+ [extracellular_0] <-> H+ [extracellular_0] + Na+ [cytosol_0] | several | - | (fig|272563.8.peg.2793 or fig|272563.8.peg.1732) or ((fig|272563.8.peg.473 or fig|272563.8.peg.2861) and (fig|272563.8.peg.1732 or fig|272563.8.peg.2793)) | -
rxn10474_c0: cobalt transport in/out via permease (no H+) | Co2+ [cytosol_0] <-> Co2+ [extracellular_0] | several | - | fig|272563.8.peg.1922 | -
rxn05613_c0: L-methionine S-oxide transport via ABC system | H2O [cytosol_0] + ATP [cytosol_0] + L-Methionine S-oxide [extracellular_0] -> ADP [cytosol_0] + Phosphate [cytosol_0] + H+ [cytosol_0] + L-Methionine S-oxide [cytosol_0] | several | - | unknown gene and (fig|272563.8.peg.1730 or fig|272563.8.peg.1563) and fig|272563.8.peg.1562 | -
rxn10473_c0: chlorideion transport out via diffusion | Cl- [cytosol_0] <-> Cl- [extracellular_0] | several | - | fig|272563.8.peg.636 | -
rxn10343_c0: Mercury (Hg+2) ABC transporter | H2O [cytosol_0] + ATP [cytosol_0] + Hg2+ [cytosol_0] -> ADP [cytosol_0] + Phosphate [cytosol_0] + H+ [cytosol_0] + Hg2+ [extracellular_0] | several | - | fig|272563.8.peg.1714 or fig|272563.8.peg.2961 or fig|272563.8.peg.620 | -
rxn05544_c0: oligopeptide transporting ATPase | H2O [cytosol_0] + ATP [cytosol_0] + Ala-Leu [extracellular_0] -> ADP [cytosol_0] + Phosphate [cytosol_0] + H+ [cytosol_0] + Ala-Leu [cytosol_0] | several | 3.6.3.23, 3.A.1.5.- | (fig|272563.8.peg.896 or fig|272563.8.peg.2794 or fig|272563.8.peg.895) or fig|272563.8.peg.2798 or (fig|272563.8.peg.2795 or fig|272563.8.peg.894) or (fig|272563.8.peg.2796 or fig|272563.8.peg.893) | -
rxn05551_c0: ethanolamine transport in/out via proton symport | H+ [extracellular_0] + Aminoethanol [extracellular_0] <-> H+ [cytosol_0] + Aminoethanol [cytosol_0] | several | 2.A.3.5.- | fig|272563.8.peg.2020 | -
rxn05599_c0: cysteate transport via ABC system | H2O [cytosol_0] + ATP [cytosol_0] + L-Cysteate [extracellular_0] -> ADP [cytosol_0] + Phosphate [cytosol_0] + H+ [cytosol_0] + L-Cysteate [cytosol_0] | several | - | (fig|272563.8.peg.1555 or fig|272563.8.peg.1052 or fig|272563.8.peg.3134) and (fig|272563.8.peg.3135 or fig|272563.8.peg.1554) and (fig|272563.8.peg.1556 or fig|272563.8.peg.2482) | -
rxn05537_c0: oligopeptide transporting ATPase | H2O [cytosol_0] + ATP [cytosol_0] + gly-asp-L [extracellular_0] -> ADP [cytosol_0] + Phosphate [cytosol_0] + H+ [cytosol_0] + gly-asp-L [cytosol_0] | several | 3.6.3.23 | (fig|272563.8.peg.895 or fig|272563.8.peg.2794 or fig|272563.8.peg.896) or fig|272563.8.peg.2798 or (fig|272563.8.peg.2795 or fig|272563.8.peg.894) or (fig|272563.8.peg.893 or fig|272563.8.peg.2796) | -
rxn05313_c0: phosphate transport inout via three Na plus symporter | Phosphate [extracellular_0] + 3 Na+ [extracellular_0] <-> Phosphate [cytosol_0] + 3 Na+ [cytosol_0] | several | 2.A.58.-.- | fig|272563.8.peg.1810 or fig|272563.8.peg.3439 | -
rxn05620_c0: MOPS transport via ABC system | H2O [cytosol_0] + ATP [cytosol_0] + MOPS [extracellular_0] -> ADP [cytosol_0] + Phosphate [cytosol_0] + H+ [cytosol_0] + MOPS [cytosol_0] | several | - | (fig|272563.8.peg.1555 or fig|272563.8.peg.1052 or fig|272563.8.peg.3134) and (fig|272563.8.peg.2482 or fig|272563.8.peg.1556) and (fig|272563.8.peg.3135 or fig|272563.8.peg.1554) | -
rxn05201_c0: Hypoxanthine ion-coupled transport | H+ [extracellular_0] + HYXN [extracellular_0] <-> H+ [cytosol_0] + HYXN [cytosol_0] | several | - | fig|272563.8.peg.2215 or fig|272563.8.peg.2829 | -
rxn05656_c0: sulfoacetate transport via ABC system | H2O [cytosol_0] + ATP [cytosol_0] + Sulfoacetate [extracellular_0] -> ADP [cytosol_0] + Phosphate [cytosol_0] + H+ [cytosol_0] + Sulfoacetate [cytosol_0] | several | - | (fig|272563.8.peg.1556 or fig|272563.8.peg.2482) and (fig|272563.8.peg.1554 or fig|272563.8.peg.3135) and (fig|272563.8.peg.3134 or fig|272563.8.peg.1052 or fig|272563.8.peg.1555) | -
rxn05538_c0: Dipeptide transport via ABC system (gly-pro-L) | H2O [cytosol_0] + ATP [cytosol_0] + gly-pro-L [extracellular_0] -> ADP [cytosol_0] + Phosphate [cytosol_0] + H+ [cytosol_0] + gly-pro-L [cytosol_0] | several | 3.A.1.5.- | (fig|272563.8.peg.895 or fig|272563.8.peg.2794 or fig|272563.8.peg.896) or fig|272563.8.peg.2798 or (fig|272563.8.peg.2795 or fig|272563.8.peg.894) or (fig|272563.8.peg.2796 or fig|272563.8.peg.893) | -
rxn10174_c0: maltohexaose transport via ABC system | H2O [cytosol_0] + ATP [cytosol_0] + Maltohexaose [extracellular_0] -> ADP [cytosol_0] + Phosphate [cytosol_0] + H+ [cytosol_0] + Maltohexaose [cytosol_0] | several | - | fig|272563.8.peg.3580 | -
rxn12849_c0: Gly-Leu ABC transporters | H2O [cytosol_0] + ATP [cytosol_0] + Gly-Leu [extracellular_0] -> ADP [cytosol_0] + Phosphate [cytosol_0] + H+ [cytosol_0] + Gly-Leu [cytosol_0] | several | 3.A.1.5.- | (fig|272563.8.peg.2794 or fig|272563.8.peg.896 or fig|272563.8.peg.895) or fig|272563.8.peg.2798 or (fig|272563.8.peg.894 or fig|272563.8.peg.2795) or (fig|272563.8.peg.2796 or fig|272563.8.peg.893) | -
rxn05223_c0: Biotin ABC transporter | H2O [cytosol_0] + ATP [cytosol_0] + BIOT [extracellular_0] -> ADP [cytosol_0] + Phosphate [cytosol_0] + H+ [cytosol_0] + BIOT [cytosol_0] | several | - | fig|272563.8.peg.3116 | -
rxn05468_c0: O2 transport via diffusion | O2 [extracellular_0] <-> O2 [cytosol_0] | several | - | unknown gene | -
rxn05534_c0: Dipeptide transport via ABC system (gly-glu) | H2O [cytosol_0] + ATP [cytosol_0] + gly-glu-L [extracellular_0] -> ADP [cytosol_0] + Phosphate [cytosol_0] + H+ [cytosol_0] + gly-glu-L [cytosol_0] | several | - | (fig|272563.8.peg.896 or fig|272563.8.peg.2794 or fig|272563.8.peg.895) or fig|272563.8.peg.2798 or (fig|272563.8.peg.2795 or fig|272563.8.peg.894) or (fig|272563.8.peg.2796 or fig|272563.8.peg.893) | -
rxn05621_c0: methanesulfonate transport via ABC system | H2O [cytosol_0] + ATP [cytosol_0] + methanesulfonate [extracellular_0] -> ADP [cytosol_0] + Phosphate [cytosol_0] + H+ [cytosol_0] + methanesulfonate [cytosol_0] | several | - | (fig|272563.8.peg.1556 or fig|272563.8.peg.2482) and (fig|272563.8.peg.3135 or fig|272563.8.peg.1554) and (fig|272563.8.peg.1555 or fig|272563.8.peg.1052 or fig|272563.8.peg.3134) | -
rxn05540_c0: oligopeptide transporting ATPase | H2O [cytosol_0] + ATP [cytosol_0] + Ala-Gln [extracellular_0] -> ADP [cytosol_0] + Phosphate [cytosol_0] + H+ [cytosol_0] + Ala-Gln [cytosol_0] | several | 3.6.3.23, 3.A.1.5.- | (fig|272563.8.peg.896 or fig|272563.8.peg.2794 or fig|272563.8.peg.895) or fig|272563.8.peg.2798 or (fig|272563.8.peg.2795 or fig|272563.8.peg.894) or (fig|272563.8.peg.2796 or fig|272563.8.peg.893) | -
rxn05197_c0: Uracil permease | H+ [extracellular_0] + Uracil [extracellular_0] <-> H+ [cytosol_0] + Uracil [cytosol_0] | several | 2.A.40.-.- | fig|272563.8.peg.1796 or fig|272563.8.peg.2719 | -
rxn05536_c0: Dipeptide transport via ABC system (met-ala) | H2O [cytosol_0] + ATP [cytosol_0] + met-L-ala-L [extracellular_0] -> ADP [cytosol_0] + Phosphate [cytosol_0] + H+ [cytosol_0] + met-L-ala-L [cytosol_0] | several | 3.A.1.5.- | (fig|272563.8.peg.896 or fig|272563.8.peg.2794 or fig|272563.8.peg.895) or fig|272563.8.peg.2798 or (fig|272563.8.peg.2795 or fig|272563.8.peg.894) or (fig|272563.8.peg.893 or fig|272563.8.peg.2796) | -
rxn05546_c0: Dipeptide transport via ABC system (gly-asn) | H2O [cytosol_0] + ATP [cytosol_0] + gly-asn-L [extracellular_0] -> ADP [cytosol_0] + Phosphate [cytosol_0] + H+ [cytosol_0] + gly-asn-L [cytosol_0] | several | 3.A.1.5.- | (fig|272563.8.peg.2794 or fig|272563.8.peg.896 or fig|272563.8.peg.895) or fig|272563.8.peg.2798 or (fig|272563.8.peg.2795 or fig|272563.8.peg.894) or (fig|272563.8.peg.2796 or fig|272563.8.peg.893) | -
rxn10169_c0: Lactose transport via proton symport | H+ [extracellular_0] + LACT [extracellular_0] <-> H+ [cytosol_0] + LACT [cytosol_0] | several | - | fig|272563.8.peg.2316 | -
rxn05543_c0: oligopeptide transporting ATPase | H2O [cytosol_0] + ATP [cytosol_0] + Ala-His [extracellular_0] -> ADP [cytosol_0] + Phosphate [cytosol_0] + H+ [cytosol_0] + Ala-His [cytosol_0] | several | 3.6.3.23, 3.A.1.5.- | (fig|272563.8.peg.2794 or fig|272563.8.peg.896 or fig|272563.8.peg.895) or fig|272563.8.peg.2798 or (fig|272563.8.peg.2795 or fig|272563.8.peg.894) or (fig|272563.8.peg.2796 or fig|272563.8.peg.893) | -
rxn05467_c0: CO2 transporter via diffusion | CO2 [extracellular_0] <-> CO2 [cytosol_0] | several | - | unknown gene | -
rxn12664_c0: Menaquinone transport | Menaquinone 7 [extracellular_0] -> Menaquinone 7 [cytosol_0] | several | - | unknown gene | -
rxn05175_c0: spermidine transport via ABC system | ATP [cytosol_0] + H2O [cytosol_0] + Spermidine [extracellular_0] -> ADP [cytosol_0] + Spermidine [cytosol_0] + Phosphate [cytosol_0] + H+ [cytosol_0] | several | 3.6.3.31 | unknown gene | -
rxn05148_c0: Heme transport via ABC system | Heme [extracellular_0] + ATP [cytosol_0] + H2O [cytosol_0] -> Heme [cytosol_0] + Phosphate [cytosol_0] + ADP [cytosol_0] + H+ [cytosol_0] | several | - | unknown gene | -
rxn05514_c0: calcium transport in/out via proton antiporter | H+ [cytosol_0] + Ca2+ [extracellular_0] -> Ca2+ [cytosol_0] + H+ [extracellular_0] | several | 2.A.19.-.- | unknown gene | -
rxn05618_c0: manganese transport in via proton symport | Mn2+ [extracellular_0] + H+ [extracellular_0] -> Mn2+ [cytosol_0] + H+ [cytosol_0] | several | 2.A.55.-.- | unknown gene | -
rxn05168_c0: nonpolar amino acid transporting ATPase | ATP [cytosol_0] + H2O [cytosol_0] + L-Valine [extracellular_0] -> H+ [cytosol_0] + L-Valine [cytosol_0] + Phosphate [cytosol_0] + ADP [cytosol_0] | several | 3.6.3.22 | unknown gene | -
rxn10124_c0: NADH dehydrogenase (demethylmenaquinone-8 & 2.8 protons) | 2.8 H+ [extracellular_0] + NAD [cytosol_0] + 2-Demethylmenaquinol 8 [cytosol_0] -> 3.8 H+ [cytosol_0] + 2-Demethylmenaquinone 8 [cytosol_0] + NADH [cytosol_0] | several | 1.6.5.3 | unknown gene | -
rxn05255_c0: folate transport via proton simport | H+ [extracellular_0] + Folate [extracellular_0] -> Folate [cytosol_0] + H+ [cytosol_0] | several | - | unknown gene | -
rxn05651_c0: sulfate transport in via proton symport | Sulfate [extracellular_0] + H+ [extracellular_0] -> Sulfate [cytosol_0] + H+ [cytosol_0] | several | 2.A.53.-.- | unknown gene | -
rxn10145_c0: M-diaminopimelic acid ABC transport | meso-2,6-Diaminopimelate [extracellular_0] + H2O [cytosol_0] + ATP [cytosol_0] -> meso-2,6-Diaminopimelate [cytosol_0] + ADP [cytosol_0] + Phosphate [cytosol_0] + H+ [cytosol_0] | several | 7.4.2.- | unknown gene | -
rxn05179_c0: nonpolar amino acid transporting ATPase | L-Isoleucine [extracellular_0] + H2O [cytosol_0] + ATP [cytosol_0] -> Phosphate [cytosol_0] + ADP [cytosol_0] + L-Isoleucine [cytosol_0] + H+ [cytosol_0] | several | 3.6.3.22 | unknown gene | -
rxn10832_c0: CoA transporter | CoA [extracellular_0] -> CoA [cytosol_0] | several | - | unknown gene | -
rxn05315_c0: ZN2t4 | Zn2+ [extracellular_0] + H+ [cytosol_0] + K+ [cytosol_0] -> K+ [extracellular_0] + H+ [extracellular_0] + Zn2+ [cytosol_0] | several | - | unknown gene | -
rxn10161_c0: Octadecanoate transport via proton symport | ocdca [extracellular_0] + H+ [extracellular_0] -> ocdca [cytosol_0] + H+ [cytosol_0] | several | - | unknown gene | -
rxn12860_c0: ATP-dependent permease AUS1 | Lanosterol [extracellular_0] -> Lanosterol [cytosol_0] | several | - | unknown gene | -
rxn10481_c0: Copper transport via ABC system | H2O [cytosol_0] + ATP [cytosol_0] + Cu2+ [extracellular_0] -> ADP [cytosol_0] + Phosphate [cytosol_0] + Cu2+ [cytosol_0] + H+ [cytosol_0] | several | - | fig|272563.8.peg.2961 or fig|272563.8.peg.620 or fig|272563.8.peg.1714 or fig|272563.8.peg.2223 | -
rxn05528_c0: Copper transporting ATPase | H2O [cytosol_0] + ATP [cytosol_0] + Cu2+ [cytosol_0] -> ADP [cytosol_0] + Phosphate [cytosol_0] + Cu2+ [extracellular_0] + H+ [cytosol_0] | several | 3.6.3.-, 3.6.3.4, 3.A.3.-.- | fig|272563.8.peg.620 or fig|272563.8.peg.2961 or fig|272563.8.peg.2223 or fig|272563.8.peg.1714 | -
rxn10571_c0: Mg2 plus importing ATPase | H2O [cytosol_0] + ATP [cytosol_0] + Mg [extracellular_0] -> ADP [cytosol_0] + Phosphate [cytosol_0] + H+ [cytosol_0] + Mg [cytosol_0] | several | 3.6.3.2, 7.2.2.m | unknown gene | -
rxn05616_c0: magnesium transport in/out via permease (no H+) | Mg [cytosol_0] <-> Mg [extracellular_0] | several | 1.A.35.-.- | fig|272563.8.peg.1922 | -
rxn05160_c0: monosaccharide transporting ATPase | H2O [cytosol_0] + ATP [cytosol_0] + D-Ribose [extracellular_0] -> ADP [cytosol_0] + Phosphate [cytosol_0] + H+ [cytosol_0] + D-Ribose [cytosol_0] | several | 3.6.3.17 | fig|272563.8.peg.322 and fig|272563.8.peg.323 and unknown gene and fig|272563.8.peg.321 | -
rxn05644_c0: D-ribose transport out via ABC system | H2O [cytosol_0] + ATP [cytosol_0] + D-Ribose [cytosol_0] -> ADP [cytosol_0] + Phosphate [cytosol_0] + H+ [cytosol_0] + D-Ribose [extracellular_0] | several | 3.A.1.2.- | unknown gene and fig|272563.8.peg.321 and fig|272563.8.peg.322 and fig|272563.8.peg.323 | -

Genes: fig|272563.8.peg.1562, fig|272563.8.peg.1730, fig|272563.8.peg.1563, fig|272563.8.peg.2961, fig|272563.8.peg.620, fig|272563.8.peg.1714, fig|272563.8.peg.2794, fig|272563.8.peg.896, fig|272563.8.peg.895, fig|272563.8.peg.2798, fig|272563.8.peg.894, fig|272563.8.peg.2795, fig|272563.8.peg.2796, fig|272563.8.peg.893, fig|272563.8.peg.854, fig|272563.8.peg.3241, fig|272563.8.peg.3260, fig|272563.8.peg.3282, fig|272563.8.peg.408, fig|272563.8.peg.3270, fig|272563.8.peg.2882, fig|272563.8.peg.2383, fig|272563.8.peg.3279, fig|272563.8.peg.224, fig|272563.8.peg.226, fig|272563.8.peg.225, fig|272563.8.peg.3578, fig|272563.8.peg.2286, fig|272563.8.peg.2818, fig|272563.8.peg.1830, fig|272563.8.peg.2223, fig|272563.8.peg.2451, fig|272563.8.peg.2450, fig|272563.8.peg.2449, fig|272563.8.peg.3804, fig|272563.8.peg.838, fig|272563.8.peg.2804, fig|272563.8.peg.3244, fig|272563.8.peg.1786, fig|272563.8.peg.1052, fig|272563.8.peg.1555, fig|272563.8.peg.3134, fig|272563.8.peg.3135, fig|272563.8.peg.1554, fig|272563.8.peg.1556, fig|272563.8.peg.2482, fig|272563.8.peg.1593, fig|272563.8.peg.1551, fig|272563.8.peg.3427, fig|272563.8.peg.3174, fig|272563.8.peg.2632, fig|272563.8.peg.1403, fig|272563.8.peg.3414, fig|272563.8.peg.3421, fig|272563.8.peg.3415, fig|272563.8.peg.3416, fig|272563.8.peg.493, fig|272563.8.peg.2442, fig|272563.8.peg.52, fig|272563.8.peg.2394, fig|272563.8.peg.51, fig|272563.8.peg.1137, fig|272563.8.peg.2443, fig|272563.8.peg.2395, fig|272563.8.peg.2396, fig|272563.8.peg.2444, fig|272563.8.peg.50, fig|272563.8.peg.2999, fig|272563.8.peg.3148, fig|272563.8.peg.43, fig|272563.8.peg.1727, fig|272563.8.peg.1724, fig|272563.8.peg.1725, fig|272563.8.peg.1726, fig|272563.8.peg.3245, fig|272563.8.peg.3472, fig|272563.8.peg.1774, fig|272563.8.peg.2198, fig|272563.8.peg.2197, fig|272563.8.peg.2182, fig|272563.8.peg.1796, fig|272563.8.peg.164, fig|272563.8.peg.3580, fig|272563.8.peg.801, fig|272563.8.peg.2536, fig|272563.8.peg.2532, fig|272563.8.peg.804, fig|272563.8.peg.2865, fig|272563.8.peg.1668, fig|272563.8.peg.1667, fig|272563.8.peg.1669, fig|272563.8.peg.1132, fig|272563.8.peg.309, fig|272563.8.peg.3429, fig|272563.8.peg.518, fig|272563.8.peg.304, fig|272563.8.peg.1128, fig|272563.8.peg.3431, fig|272563.8.peg.515, fig|272563.8.peg.517, fig|272563.8.peg.1131, fig|272563.8.peg.3430, fig|272563.8.peg.308, fig|272563.8.peg.305, fig|272563.8.peg.307, fig|272563.8.peg.516, fig|272563.8.peg.1130, fig|272563.8.peg.3432, fig|272563.8.peg.321, fig|272563.8.peg.323, fig|272563.8.peg.322, fig|272563.8.peg.2085, fig|272563.8.peg.2793, fig|272563.8.peg.1732, fig|272563.8.peg.473, fig|272563.8.peg.2861, fig|272563.8.peg.1922, fig|272563.8.peg.636, fig|272563.8.peg.2020, fig|272563.8.peg.2790, fig|272563.8.peg.2791, fig|272563.8.peg.3202, fig|272563.8.peg.2634, fig|272563.8.peg.3247, fig|272563.8.peg.3171, fig|272563.8.peg.1810, fig|272563.8.peg.3439, fig|272563.8.peg.3272, fig|272563.8.peg.2215, fig|272563.8.peg.2829, fig|272563.8.peg.3116, fig|272563.8.peg.2719, fig|272563.8.peg.2316, fig|272563.8.peg.3009, fig|272563.8.peg.902, fig|272563.8.peg.3822, fig|272563.8.peg.3224, fig|272563.8.peg.151, fig|272563.8.peg.3192, fig|272563.8.peg.3825, fig|272563.8.peg.3225, fig|272563.8.peg.3012, fig|272563.8.peg.901, fig|272563.8.peg.3820, fig|272563.8.peg.153, fig|272563.8.peg.1679, fig|272563.8.peg.3823, fig|272563.8.peg.3226, fig|272563.8.peg.3013, fig|272563.8.peg.152